Citric acid cycle in Salmonella enterica subsp enterica serovar Agona str 06 O 05
Subsystem of AGORA2 Salmonella enterica subsp enterica serovar Agona str 06 O 05, a genome-scale metabolic model of Salmonella enterica subsp enterica serovar Agona str 06 O 05, version 2.01. It holds 23 reactions and 40 genes.

reaction | equation | compartment | EC | gene rule | PMID
ACONTa: aconitase (half-reaction A, Citrate hydro-lyase) | Citrate <-> cis-Aconitate + Water | cytosol | 4.2.1.3 | SA06_RS09190 or (SA06_RS16630 and (SA06_RS16630 or WP_000099463.1)) | -
ACONTb: aconitase (half-reaction B, Isocitrate hydro-lyase) | cis-Aconitate + Water <-> Isocitrate | cytosol | 4.2.1.3 | SA06_RS09190 or (SA06_RS16630 and (SA06_RS16630 or WP_000099463.1)) | -
ICDHxi: isocitrate dehydrogenase NAD irreversible | Isocitrate + Nicotinamide adenine dinucleotide -> 2-Oxoglutarate + Carbon dioxide + Nicotinamide adenine dinucleotide - reduced | cytosol | - | - | -
r0163c: 2-oxoglutarate dehydrogenase | 2-Oxoglutarate + proton + Thiamine diphosphate -> 3-Carboxy-1-hydroxypropyl-ThPP + Carbon dioxide | cytosol | 1.2.4.2 | 1265642.3.1668_12.peg or 1265642.3.1669_11.peg or 1265642.3.441_13.peg | -
3CARLPDH: 3-Carboxy-1-hydroxypropyl-ThPP:lipoamide | 3-Carboxy-1-hydroxypropyl-ThPP + lipoamide <-> S-Succinyldihydrolipoamide + Thiamine diphosphate | cytosol | 1.2.4.2 | 1265642.3.1668_12.peg or 1265642.3.1669_11.peg or 1265642.3.441_13.peg | -
ICDHy: Isocitrate Dehydrogenase (NADP) | Isocitrate + Nicotinamide adenine dinucleotide phosphate -> 2-Oxoglutarate + Carbon dioxide + Nicotinamide adenine dinucleotide phosphate - reduced | cytosol | 1.1.1.42 | 1265642.3.2575_7.peg | -
ICL: Isocitrate lyase | Isocitrate -> glyoxylate + Succinate | cytosol | 4.1.3.1 | 1265642.3.1552_41.peg | -
SUCD1i: succinate dehydrogenase | Flavin adenine dinucleotide oxidized + Succinate -> Flavin adenine dinucleotide reduced + Fumarate | cytosol | - | - | -
FRD2: fumarate reductase | Fumarate + Menaquinol 8 -> Menaquinone 8 + Succinate | cytosol | 1.3.99.1 | 1265642.3.2362_26.peg or 1265642.3.2363_24.peg or 1265642.3.2365_22.peg | -
SUCDimq: succinate dehydrogenase (irreversible) (menaquinone8) | Menaquinone 8 + Succinate -> Fumarate + Menaquinol 8 | cytosol | - | 1265642.3.1672_33.peg or 1265642.3.1673_29.peg | -
FRD3: fumarate reductase | 2-Demethylmenaquinol 8 + Fumarate -> 2-Demethylmenaquinone 8 + Succinate | cytosol | 1.3.99.1 | 1265642.3.2362_26.peg or 1265642.3.2363_24.peg or 1265642.3.2365_22.peg | -
SUCDi: succinate dehydrogenase (irreversible) | Ubiquinone-8 + Succinate -> Fumarate + Ubiquinol-8 | cytosol | 1.3.5.2 | 1265642.3.1672_33.peg or 1265642.3.1673_29.peg | -
FRD7: fumarate reductase | Fumarate + Ubiquinol-8 -> Ubiquinone-8 + Succinate | cytosol | 1.3.99.1 | - | -
SUCOAS: succinyl-CoA synthetase (ADP-forming) | ATP + Coenzyme A + Succinate <-> ADP + hydrogenphosphate + Succinyl-CoA | cytosol | 6.2.1.5 | 1265642.3.1666_20.peg or 1265642.3.1667_21.peg | -
r0556ci: succinyl-CoA:enzyme N6-(dihydrolipoyl)lysine S-succinyltransferase, irreversible | dihydrolipoamide + Succinyl-CoA -> S-Succinyldihydrolipoamide + Coenzyme A | cytosol | - | 1265642.3.1668_12.peg or 1265642.3.1669_11.peg or 1265642.3.441_13.peg | -
FUM: Fumarase | Fumarate + Water <-> L-malate | cytosol | 4.2.1.2 | 1265642.3.1566_34.peg or 1265642.3.1567_36.peg or 1265642.3.2348_36.peg or 1265642.3.4310.peg or 1265642.3.925_35.peg | -
MDH: Malate Dehydrogenase | L-malate + Nicotinamide adenine dinucleotide <-> proton + Nicotinamide adenine dinucleotide - reduced + Oxaloacetate | cytosol | 1.1.1.299, 1.1.1.37 | 1265642.3.1646_38.peg | -
OAACLi: ITP oxaloacetate carboxy lyase adding ITP phosphoenolpyruvate forming, irreversible | ITP(3-) + Oxaloacetate -> Carbon dioxide + IDP(3-) + Phosphoenolpyruvate | cytosol | - | SA06_RS22445 or WP_006494236.1 | -
OAASr: Oxaloacetate synthase, reversible | Citrate + Coenzyme A + proton <-> Acetyl-CoA + Water + Oxaloacetate | cytosol | 2.3.3.1, 2.3.3.3, 4.1.3.7 | 1265642.3.1674.peg | -
PPCK: phosphoenolpyruvate carboxykinase | ATP + Oxaloacetate -> ADP + Carbon dioxide + Phosphoenolpyruvate | cytosol | 4.1.1.49 | SA06_RS10345 | -
ME1: malic enzyme (NAD) | L-malate + Nicotinamide adenine dinucleotide -> Carbon dioxide + Nicotinamide adenine dinucleotide - reduced + Pyruvate | cytosol | 1.1.1.38 | WP_000450515.1 or SA06_RS17370 | -
CITL: Citrate Lyase | Citrate -> Acetate + Oxaloacetate | cytosol | 4.1.3.6 | (SA06_RS08700 or SA06_RS29010) or (SA06_RS08705 or SA06_RS29015) or (SA06_RS29005 or SA06_RS08695) | -
SUCD4: succinate dehyrdogenase | Flavin adenine dinucleotide reduced + Ubiquinone-8 <-> Flavin adenine dinucleotide oxidized + Ubiquinol-8 | cytosol | 1.3.99.1 | ((SA06_RS14695 or WP_000775561.1 or SA06_RS17870) and (SA06_RS14690 or SA06_RS17865)) or SA06_RS14705 or SA06_RS14700 | -